AGORA2 Streptococcus agalactiae GB00202: Transport, extracellular (part 1 of 3)
Organism: Streptococcus agalactiae GB00202
462 reactions and 131 genes.

- 1-hydroxy S-ibuprofen-glucuronide [extracellular space] + H+ [extracellular space] => 1-hydroxy S-ibuprofen-glucuronide [cytosol] + H+ [cytosol]. Glucuronate transport in via proton symport (in),1-hydroxy S-ibuprofen-glucuronide, no gene assigned.
- 1-hydroxy S-ibuprofen [cytosol] => 1-hydroxy S-ibuprofen [extracellular space]. beta-glucuronidase reaction product export,1-hydroxy S-ibuprofen, no gene assigned.
- 1-OH-midazolam-glucuronide [extracellular space] + H+ [extracellular space] => 1-OH-midazolam-glucuronide [cytosol] + H+ [cytosol]. Glucuronate transport in via proton symport 1-OH-midazolam-glucuronide, no gene assigned.
- 1-OH-midazolam [cytosol] => 1-OH-midazolam [extracellular space]. beta-glucuronidase reaction product export 1-OH-midazolam, no gene assigned.
- 2-hydroxy-atorvastatin-acyl-glucuronide [extracellular space] + H+ [extracellular space] => 2-hydroxy-atorvastatin-acyl-glucuronide [cytosol] + H+ [cytosol]. Glucuronate transport in via proton symport 2-hydroxy-atorvastatin-acyl-glucuronide, no gene assigned.
- 2-hydroxy-atorvastatin-acid / ortho-hydroxy-atorvastatin acid [cytosol] => 2-hydroxy-atorvastatin-acid / ortho-hydroxy-atorvastatin acid [extracellular space]. beta-glucuronidase reaction product export 2-hydroxy-atorvastatin-acid / ortho-hydroxy-atorvastatin acid, no gene assigned.
- 2-hydroxy-atorvastatin-lactone-glucuronide [extracellular space] + H+ [extracellular space] => 2-hydroxy-atorvastatin-lactone-glucuronide [cytosol] + H+ [cytosol]. Glucuronate transport in via proton symport 2-hydroxy-atorvastatin-lactone-glucuronide, no gene assigned.
- 2-hydroxy-atorvastatin-lactone / ortho-hydroxy-atorvastatin lactone [cytosol] => 2-hydroxy-atorvastatin-lactone / ortho-hydroxy-atorvastatin lactone [extracellular space]. beta-glucuronidase reaction product export 2-hydroxy-atorvastatin-lactone / ortho-hydroxy-atorvastatin lactone, no gene assigned.
- 2-hydroxy S-ibuprofen-glucuronide [extracellular space] + H+ [extracellular space] => 2-hydroxy S-ibuprofen-glucuronide [cytosol] + H+ [cytosol]. Glucuronate transport in via proton symport (in),2-hydroxy S-ibuprofen-glucuronide, no gene assigned.
- 2-hydroxy-S-ibuprofen [cytosol] => 2-hydroxy-S-ibuprofen [extracellular space]. beta-glucuronidase reaction product export,2-hydroxy-S-ibuprofen, no gene assigned.
- 2-Hydroxy Carbamazepine Glucuronide [extracellular space] + H+ [extracellular space] => 2-Hydroxy Carbamazepine Glucuronide [cytosol] + H+ [cytosol]. Glucuronate transport in via proton symport 2-Hydroxy Carbamazepine Glucuronide, no gene assigned.
- 2-Hydroxycarbamazepine [cytosol] => 2-Hydroxycarbamazepine [extracellular space]. beta-glucuronidase reaction product export 2-Hydroxycarbamazepine, no gene assigned.
- 2-Hydroxymetronidazole Glucuronide [extracellular space] + H+ [extracellular space] => 2-Hydroxymetronidazole Glucuronide [cytosol] + H+ [cytosol]. Glucuronate transport in via proton symport 2-Hydroxymetronidazole Glucuronide, no gene assigned.
- 2-Hydroxymetronidazole [cytosol] => 2-Hydroxymetronidazole [extracellular space]. beta-glucuronidase reaction product export 2-Hydroxymetronidazole, no gene assigned.
- 3-hydroxy S-ibuprofen-glucuronide [extracellular space] + H+ [extracellular space] => 3-hydroxy S-ibuprofen-glucuronide [cytosol] + H+ [cytosol]. Glucuronate transport in via proton symport (in),3-hydroxy S-ibuprofen-glucuronide, no gene assigned.
- 3-hydroxy S-ibuprofen [cytosol] => 3-hydroxy S-ibuprofen [extracellular space]. beta-glucuronidase reaction product export,3-hydroxy S-ibuprofen, no gene assigned.
- 3-methoxy-acetaminophen [cytosol] => 3-methoxy-acetaminophen [extracellular space]. beta-glucuronidase reaction product export 3-methoxy-acetaminophen, no gene assigned.
- 3-Hydroxy Carbamazepine Glucuronide [extracellular space] + H+ [extracellular space] => 3-Hydroxy Carbamazepine Glucuronide [cytosol] + H+ [cytosol]. Glucuronate transport in via proton symport 3-Hydroxy Carbamazepine Glucuronide, no gene assigned.
- 3-Hydroxycarbamazepine [cytosol] => 3-Hydroxycarbamazepine [extracellular space]. beta-glucuronidase reaction product export 3-Hydroxycarbamazepine, no gene assigned.
- 3-Hydroxydesloratadine Glucuronide [extracellular space] + H+ [extracellular space] => 3-Hydroxydesloratadine Glucuronide [cytosol] + H+ [cytosol]. Glucuronate transport in via proton symport 3-Hydroxydesloratadine Glucuronide, no gene assigned.
- 3-Hydroxydesloratadine [cytosol] => 3-Hydroxydesloratadine [extracellular space]. beta-glucuronidase reaction product export 3-Hydroxydesloratadine, no gene assigned.
- 3-Hydroxy N-Desethylamiodarone Glucuronide (3-Hydroxy_MDEA_Glc) (M15) [extracellular space] + H+ [extracellular space] => 3-Hydroxy N-Desethylamiodarone Glucuronide (3-Hydroxy_MDEA_Glc) (M15) [cytosol] + H+ [cytosol]. Glucuronate transport in via proton symport 3-Hydroxy N-Desethylamiodarone Glucuronide (3-Hydroxy_MDEA_Glc) (M15), no gene assigned.
- 3-Hydroxy N-Desethylamiodarone (3-Hydroxy_MDEA) (M8) [cytosol] => 3-Hydroxy N-Desethylamiodarone (3-Hydroxy_MDEA) (M8) [extracellular space]. beta-glucuronidase reaction product export 3-Hydroxy N-Desethylamiodarone (3-Hydroxy_MDEA) (M8), no gene assigned.
- 3-Hydroxymorphinan O-Glucuronide [extracellular space] + H+ [extracellular space] => 3-Hydroxymorphinan O-Glucuronide [cytosol] + H+ [cytosol]. Glucuronate transport in via proton symport 3-Hydroxymorphinan O-Glucuronide, no gene assigned.
- 3-Hydroxymorphinan [cytosol] => 3-Hydroxymorphinan [extracellular space]. beta-glucuronidase reaction product export 3-Hydroxymorphinan, no gene assigned.
- 4-Dehydroxytempol 1-O-Glucuronide [extracellular space] + H+ [extracellular space] => 4-Dehydroxytempol 1-O-Glucuronide [cytosol] + H+ [cytosol]. Glucuronate transport in via proton symport 4-Dehydroxytempol 1-O-Glucuronide, no gene assigned.
- 4-Dehydroxytempol [cytosol] => 4-Dehydroxytempol [extracellular space]. beta-glucuronidase reaction product export 4-Dehydroxytempol, no gene assigned.
- 4-OH-midazolam-glucuronide [extracellular space] + H+ [extracellular space] => 4-OH-midazolam-glucuronide [cytosol] + H+ [cytosol]. Glucuronate transport in via proton symport 4-OH-midazolam-glucuronide, no gene assigned.
- 4-OH-midazolam [cytosol] => 4-OH-midazolam [extracellular space]. beta-glucuronidase reaction product export 4-OH-midazolam, no gene assigned.
- 4-Hydroxydiclofenac Glucuronide [extracellular space] + H+ [extracellular space] => 4-Hydroxydiclofenac Glucuronide [cytosol] + H+ [cytosol]. Glucuronate transport in via proton symport 4-Hydroxydiclofenac Glucuronide, no gene assigned.
- 4-Hydroxydiclofenac [cytosol] => 4-Hydroxydiclofenac [extracellular space]. beta-glucuronidase reaction product export 4-Hydroxydiclofenac, no gene assigned.
- 4-Hydroxybenzyl Ketoprofen Glucuronide [extracellular space] + H+ [extracellular space] => 4-Hydroxybenzyl Ketoprofen Glucuronide [cytosol] + H+ [cytosol]. Glucuronate transport in via proton symport 4-Hydroxybenzyl Ketoprofen Glucuronide, no gene assigned.
- 4-Hydroxybenzyl Ketoprofen [cytosol] => 4-Hydroxybenzyl Ketoprofen [extracellular space]. beta-glucuronidase reaction product export 4-Hydroxybenzyl Ketoprofen, no gene assigned.
- 4-Hydroxy Levamisole Glucuronide [extracellular space] + H+ [extracellular space] => 4-Hydroxy Levamisole Glucuronide [cytosol] + H+ [cytosol]. Glucuronate transport in via proton symport 4-Hydroxy Levamisole Glucuronide, no gene assigned.
- 4-Hydroxy Levamisole (M1) [cytosol] => 4-Hydroxy Levamisole (M1) [extracellular space]. beta-glucuronidase reaction product export 4-Hydroxy Levamisole (M1), no gene assigned.
- 4-Hydroxymethamphetamine Glucuronide [extracellular space] + H+ [extracellular space] => 4-Hydroxymethamphetamine Glucuronide [cytosol] + H+ [cytosol]. Glucuronate transport in via proton symport 4-Hydroxymethamphetamine Glucuronide, no gene assigned.
- 4-Hydroxymethamphetamine [cytosol] => 4-Hydroxymethamphetamine [extracellular space]. beta-glucuronidase reaction product export 4-Hydroxymethamphetamine, no gene assigned.
- 4-Hydroxypropranolol Glucuronide [extracellular space] + H+ [extracellular space] => 4-Hydroxypropranolol Glucuronide [cytosol] + H+ [cytosol]. Glucuronate transport in via proton symport 4-Hydroxypropranolol Glucuronide, no gene assigned.
- 4-Hydroxypropanolol [cytosol] => 4-Hydroxypropanolol [extracellular space]. beta-glucuronidase reaction product export 4-Hydroxypropanolol, no gene assigned.
- 4-Hydroxy Triazolam Glucuronide [extracellular space] + H+ [extracellular space] => 4-Hydroxy Triazolam Glucuronide [cytosol] + H+ [cytosol]. Glucuronate transport in via proton symport 4-Hydroxy Triazolam Glucuronide, no gene assigned.
- 4-Hydroxytriazolam [cytosol] => 4-Hydroxytriazolam [extracellular space]. beta-glucuronidase reaction product export 4-Hydroxytriazolam, no gene assigned.
- 4-Hydroxyvoriconazole Glucuronide [extracellular space] + H+ [extracellular space] => 4-Hydroxyvoriconazole Glucuronide [cytosol] + H+ [cytosol]. Glucuronate transport in via proton symport 4-Hydroxyvoriconazole Glucuronide, no gene assigned.
- 4-Hydroxyvoriconazole [cytosol] => 4-Hydroxyvoriconazole [extracellular space]. beta-glucuronidase reaction product export 4-Hydroxyvoriconazole, no gene assigned.
- 5-hydroxy-fluvastatin-glucuronide [extracellular space] + H+ [extracellular space] => 5-hydroxy-fluvastatin-glucuronide [cytosol] + H+ [cytosol]. Glucuronate transport in via proton symport 5-hydroxy-fluvastatin-glucuronide, no gene assigned.
- 5-hydroxy-fluvastatin [cytosol] => 5-hydroxy-fluvastatin [extracellular space]. beta-glucuronidase reaction product export 5-hydroxy-fluvastatin, no gene assigned.
- 5-Hydroxy-Sulfapyridine-O-Glucuronide [extracellular space] + H+ [extracellular space] => 5-Hydroxy-Sulfapyridine-O-Glucuronide [cytosol] + H+ [cytosol]. Glucuronate transport in via proton symport 5-Hydroxy-Sulfapyridine-O-Glucuronide, no gene assigned.
- 5-Hydroxy-Sulfapyridine [cytosol] => 5-Hydroxy-Sulfapyridine [extracellular space]. beta-glucuronidase reaction product export 5-Hydroxy-Sulfapyridine, no gene assigned.
- 6-beta-OH-gliclazide-glucuronide [extracellular space] + H+ [extracellular space] => 6-beta-OH-gliclazide-glucuronide [cytosol] + H+ [cytosol]. Glucuronate transport in via proton symport 6-beta-OH-gliclazide-glucuronide, no gene assigned.
- 6-beta-OH-gliclazide [cytosol] => 6-beta-OH-gliclazide [extracellular space]. beta-glucuronidase reaction product export 6-beta-OH-gliclazide, no gene assigned.
- 6-hydroxy-fluvastatin-glucuronide [extracellular space] + H+ [extracellular space] => 6-hydroxy-fluvastatin-glucuronide [cytosol] + H+ [cytosol]. Glucuronate transport in via proton symport 6-hydroxy-fluvastatin-glucuronide, no gene assigned.
- 6-hydroxy-fluvastatin [cytosol] => 6-hydroxy-fluvastatin [extracellular space]. beta-glucuronidase reaction product export 6-hydroxy-fluvastatin, no gene assigned.
- 7-beta-OH-gliclazide-glucuronide [extracellular space] + H+ [extracellular space] => 7-beta-OH-gliclazide-glucuronide [cytosol] + H+ [cytosol]. Glucuronate transport in via proton symport (in),7-beta-OH-gliclazide-glucuronide, no gene assigned.
- 7-beta-OH-gliclazide [cytosol] => 7-beta-OH-gliclazide [extracellular space]. beta-glucuronidase reaction product export,7-beta-OH-gliclazide, no gene assigned.
- 7-hydroxy-Efavirenz Glucuronide [extracellular space] + H+ [extracellular space] => 7-hydroxy-Efavirenz Glucuronide [cytosol] + H+ [cytosol]. Glucuronate transport in via proton symport 7-hydroxy-Efavirenz Glucuronide, no gene assigned.
- 7-hydroxy-Efavirenz [cytosol] => 7-hydroxy-Efavirenz [extracellular space]. beta-glucuronidase reaction product export 7-hydroxy-Efavirenz, no gene assigned.
- 8,14-Dihydroxyefavirenz Glucuronide [extracellular space] + H+ [extracellular space] => 8,14-Dihydroxyefavirenz Glucuronide [cytosol] + H+ [cytosol]. Glucuronate transport in via proton symport 8 14-Dihydroxyefavirenz Glucuronide, no gene assigned.
- 8,14-Dihydroxyefavirenz [cytosol] => 8,14-Dihydroxyefavirenz [extracellular space]. beta-glucuronidase reaction product export 8 14-Dihydroxyefavirenz, no gene assigned.
- 8-hydroxy-Efavirenz Glucuronide [extracellular space] + H+ [extracellular space] => 8-hydroxy-Efavirenz Glucuronide [cytosol] + H+ [cytosol]. Glucuronate transport in via proton symport 8-hydroxy-Efavirenz Glucuronide, no gene assigned.
- 8-hydroxy-Efavirenz [cytosol] => 8-hydroxy-Efavirenz [extracellular space]. beta-glucuronidase reaction product export 8-hydroxy-Efavirenz, no gene assigned.
- Acetaldehyde [extracellular space] <=> Acetaldehyde [cytosol]. Acetaldehyde Reversible Transport, no gene assigned.
- N-acetyl-D-glucosamine [extracellular space] + H+ [extracellular space] => N-acetyl-D-glucosamine [cytosol] + H+ [cytosol]. N-acetylglucosamine transport via proton symport irreversible, no gene assigned.
- N-acetyl-D-glucosamine [extracellular space] + Phosphoenolpyruvate [cytosol] => N-acetyl-D-glucosamine 6-phosphate(2-) [cytosol] + Pyruvate [cytosol]. N-Acetyl-D-glucosamine transport via PEP:Pyr PTS (EC 2.7.1.69), encoded by unknown genes and SAG0315_RS112680.
- Acetaminophen glucuronide [extracellular space] + H+ [extracellular space] => Acetaminophen glucuronide [cytosol] + H+ [cytosol]. Glucuronate transport in via proton symport Acetaminophen glucuronide, no gene assigned.
- Acetaminophen Glucuronide [extracellular space] + H+ [extracellular space] => Acetaminophen Glucuronide [cytosol] + H+ [cytosol]. Glucuronate transport in via proton symport Acetaminophen Glucuronide, no gene assigned.
- acetaminophen/ paracetamol [cytosol] => acetaminophen/ paracetamol [extracellular space]. beta-glucuronidase reaction product export Acetaminophen, no gene assigned.
- N-acetylneuraminate [extracellular space] + ATP [cytosol] + H2O [cytosol] => N-acetylneuraminate [cytosol] + ADP [cytosol] + H+ [cytosol] + phosphate [cytosol]. N-acetylneuraminic acid uptake via ABC transporter, no gene assigned.
- (R)-Acetoin [extracellular space] <=> (R)-Acetoin [cytosol]. R acetoin diffusion, no gene assigned.
- Acetyl 4-Aminobenzoylglycine Glucuronide [extracellular space] + H+ [extracellular space] => Acetyl 4-Aminobenzoylglycine Glucuronide [cytosol] + H+ [cytosol]. Glucuronate transport in via proton symport Acetyl 4-Aminobenzoylglycine Glucuronide, no gene assigned.
- Acetyl 4-Aminobenzoylglycine [cytosol] => Acetyl 4-Aminobenzoylglycine [extracellular space]. beta-glucuronidase reaction product export Acetyl 4-Aminobenzoylglycine, no gene assigned.
- Acetate [extracellular space] <=> Acetate [cytosol]. acetate transporter, no gene assigned.
- Adenosylcobalamin [extracellular space] + ATP [cytosol] + H2O [cytosol] => Adenosylcobalamin [cytosol] + ADP [cytosol] + H+ [cytosol] + phosphate [cytosol]. Adenosylcobalamin transport via ABC system, encoded by 1154906.3.1673_58.peg.
- L-alanyl-L-aspartate [extracellular space] + ATP [cytosol] + H2O [cytosol] => ADP [cytosol] + L-alanyl-L-aspartate [cytosol] + H+ [cytosol] + phosphate [cytosol]. L-alanyl-L-aspartate transport via ABC system, encoded by SAG0315_RS119100 or (SAG0315_RS119110 or SAG0315_RS114670) or (SAG0315_RS119105 or SAG0315_RS114675) or (SAG0315_RS116640 or SAG0315_RS119120).
- L-alanyl-L-glutamine [extracellular space] + ATP [cytosol] + H2O [cytosol] => ADP [cytosol] + L-alanyl-L-glutamine [cytosol] + H+ [cytosol] + phosphate [cytosol]. L-alanyl-L-glutamine transport via ABC system, encoded by SAG0315_RS119100 or (SAG0315_RS114670 or SAG0315_RS119110) or (SAG0315_RS119105 or SAG0315_RS114675) or (SAG0315_RS119120 or SAG0315_RS116640).
- L-alanyl-L-glutamate [extracellular space] + ATP [cytosol] + H2O [cytosol] => ADP [cytosol] + L-alanyl-L-glutamate [cytosol] + H+ [cytosol] + phosphate [cytosol]. L-alanyl-L-glutamate transport via ABC system, encoded by SAG0315_RS119100 or (SAG0315_RS114670 or SAG0315_RS119110) or (SAG0315_RS114675 or SAG0315_RS119105) or (SAG0315_RS119120 or SAG0315_RS116640).
- L-alanylglycine [extracellular space] + ATP [cytosol] + H2O [cytosol] => ADP [cytosol] + L-alanylglycine [cytosol] + H+ [cytosol] + phosphate [cytosol]. L-alanylglycine transport via ABC system, encoded by SAG0315_RS119100 or (SAG0315_RS114670 or SAG0315_RS119110) or (SAG0315_RS114675 or SAG0315_RS119105) or (SAG0315_RS116640 or SAG0315_RS119120).
- L-alanyl-L-histidine [extracellular space] + ATP [cytosol] + H2O [cytosol] => ADP [cytosol] + L-alanyl-L-histidine [cytosol] + H+ [cytosol] + phosphate [cytosol]. L-alanyl-L-histidine transport via ABC system, encoded by SAG0315_RS119100 or (SAG0315_RS114670 or SAG0315_RS119110) or (SAG0315_RS114675 or SAG0315_RS119105) or (SAG0315_RS119120 or SAG0315_RS116640).
- L-alanyl-L-leucine [extracellular space] + ATP [cytosol] + H2O [cytosol] => ADP [cytosol] + L-alanyl-L-leucine [cytosol] + H+ [cytosol] + phosphate [cytosol]. L-alanyl-L-leucine transport via ABC system, encoded by SAG0315_RS119100 or (SAG0315_RS119110 or SAG0315_RS114670) or (SAG0315_RS114675 or SAG0315_RS119105) or (SAG0315_RS116640 or SAG0315_RS119120).
- L-alanyl-L-threonine [extracellular space] + ATP [cytosol] + H2O [cytosol] => ADP [cytosol] + L-alanyl-L-threonine [cytosol] + H+ [cytosol] + phosphate [cytosol]. L-alanyl-L-threonine transport via ABC system, encoded by SAG0315_RS119100 or (SAG0315_RS119110 or SAG0315_RS114670) or (SAG0315_RS119105 or SAG0315_RS114675) or (SAG0315_RS116640 or SAG0315_RS119120).
- L-alanine [extracellular space] + H+ [extracellular space] <=> L-alanine [cytosol] + H+ [cytosol]. L-Alanine Reversible Transport via Proton Symport, no gene assigned.
- 4-Hydroxyalprazolam Glucuronide [extracellular space] + H+ [extracellular space] => 4-Hydroxyalprazolam Glucuronide [cytosol] + H+ [cytosol]. Glucuronate transport in via proton symport 4-Hydroxyalprazolam Glucuronide, no gene assigned.
- 4-Hydroxyalprazolam [cytosol] => 4-Hydroxyalprazolam [extracellular space]. beta-glucuronidase reaction product export 4-Hydroxyalprazolam, no gene assigned.
- Alpha-Hydroxyalprazolam Glucuronide [extracellular space] + H+ [extracellular space] => Alpha-Hydroxyalprazolam Glucuronide [cytosol] + H+ [cytosol]. Glucuronate transport in via proton symport Alpha-Hydroxyalprazolam Glucuronide, no gene assigned.
- Alpha-Hydroxyalprazolam [cytosol] => Alpha-Hydroxyalprazolam [extracellular space]. beta-glucuronidase reaction product export Alpha-Hydroxyalprazolam, no gene assigned.
- Desmethylalfentanil Glucuronide (AM14 Glucuronide) [extracellular space] + H+ [extracellular space] => Desmethylalfentanil Glucuronide (AM14 Glucuronide) [cytosol] + H+ [cytosol]. Glucuronate transport in via proton symport Desmethylalfentanil Glucuronide (AM14 Glucuronide), no gene assigned.
- Desmethylalfentanil (AM14) [cytosol] => Desmethylalfentanil (AM14) [extracellular space]. beta-glucuronidase reaction product export Desmethylalfentanil (AM14), no gene assigned.
- AM1c (cyclosporine) [cytosol] => AM1c (cyclosporine) [extracellular space]. beta-glucuronidase reaction product export AM1c (cyclosporine), no gene assigned.
- AM1c-glucuronide (cyclosporine) [extracellular space] + H+ [extracellular space] => AM1c-glucuronide (cyclosporine) [cytosol] + H+ [cytosol]. Glucuronate transport in via proton symport AM1c-glucuronide (cyclosporine), no gene assigned.
- N-(4-Hydroxyphenyl)Propanamide Glucuronide (AM5 Glucuronide) [extracellular space] + H+ [extracellular space] => N-(4-Hydroxyphenyl)Propanamide Glucuronide (AM5 Glucuronide) [cytosol] + H+ [cytosol]. Glucuronate transport in via proton symport N-(4-Hydroxyphenyl)Propanamide Glucuronide (AM5 Glucuronide), no gene assigned.
- N-(4-Hydroxyphenyl)Propanamide (AM5) [cytosol] => N-(4-Hydroxyphenyl)Propanamide (AM5) [extracellular space]. beta-glucuronidase reaction product export N-(4-Hydroxyphenyl)Propanamide (AM5), no gene assigned.
- Desmethylnoralfentanil Glucuronide (AM6 Glucuronide) [extracellular space] + H+ [extracellular space] => Desmethylnoralfentanil Glucuronide (AM6 Glucuronide) [cytosol] + H+ [cytosol]. Glucuronate transport in via proton symport Desmethylnoralfentanil Glucuronide (AM6 Glucuronide), no gene assigned.
- Desmethylnoralfentanil (AM6) [cytosol] => Desmethylnoralfentanil (AM6) [extracellular space]. beta-glucuronidase reaction product export Desmethylnoralfentanil (AM6), no gene assigned.
- Carboxylamiodarone Glucuronide (M19) [extracellular space] + H+ [extracellular space] => Carboxylamiodarone Glucuronide (M19) [cytosol] + H+ [cytosol]. Glucuronate transport in via proton symport Carboxylamiodarone Glucuronide (M19), no gene assigned.
- Carboxylamiodarone (M12) [cytosol] => Carboxylamiodarone (M12) [extracellular space]. beta-glucuronidase reaction product export Carboxylamiodarone (M12), no gene assigned.
- Amiodarone Glucuronide (M16) [extracellular space] + H+ [extracellular space] => Amiodarone Glucuronide (M16) [cytosol] + H+ [cytosol]. Glucuronate transport in via proton symport Amiodarone Glucuronide (M16), no gene assigned.
- Amiodarone [cytosol] => Amiodarone [extracellular space]. beta-glucuronidase reaction product export Amiodarone, no gene assigned.
- Amantadine M6 Glucuronide [extracellular space] + H+ [extracellular space] => Amantadine M6 Glucuronide [cytosol] + H+ [cytosol]. Glucuronate transport in via proton symport Amantadine M6 Glucuronide, no gene assigned.
- Oxidation Product Of M3 M6 [cytosol] => Oxidation Product Of M3 M6 [extracellular space]. beta-glucuronidase reaction product export Oxidation Product Of M3 M6, no gene assigned.
- 4-Aminobenzoylglycine Glucuronide [extracellular space] + H+ [extracellular space] => 4-Aminobenzoylglycine Glucuronide [cytosol] + H+ [cytosol]. Glucuronate transport in via proton symport 4-Aminobenzoylglycine Glucuronide, no gene assigned.
- 4-Aminobenzoylglycine [cytosol] => 4-Aminobenzoylglycine [extracellular space]. beta-glucuronidase reaction product export 4-Aminobenzoylglycine, no gene assigned.
- Arbutin [extracellular space] + Phosphoenolpyruvate [cytosol] => Arbutin 6-phosphate [cytosol] + Pyruvate [cytosol]. arbutin transport via PEP:Pyr PTS, encoded by (SAG0315_RS112530 or SAG0315_RS111225) and unknown gene and (SAG0315_RS111225 or SAG0315_RS112530) and (SAG0315_RS112530 or SAG0315_RS111225) and SAG0315_RS112680.
- L-arabinose [extracellular space] + ATP [cytosol] + H2O [cytosol] => ADP [cytosol] + L-arabinose [cytosol] + H+ [cytosol] + phosphate [cytosol]. L-arabinose transport via ABC system (EC 3.6.3.17), encoded by unknown genes and SAG0315_RS115100) or SAG0315_RS113560.
- L-arginine [extracellular space] + ATP [cytosol] + H2O [cytosol] => ADP [cytosol] + L-arginine [cytosol] + H+ [cytosol] + phosphate [cytosol]. L-arginine transport via ABC system (EC 3.6.3.21), encoded by 1154906.3.260_30.peg.
- L-arginine [extracellular space] + Ornithine [cytosol] <=> L-arginine [cytosol] + Ornithine [extracellular space]. Y+Lat2 Utilized Transport, encoded by 1154906.3.638.peg or 1154906.3.703.peg.
- L-arginine [extracellular space] + H+ [extracellular space] => L-arginine [cytosol] + H+ [cytosol]. L arginine transport in via proton symport, no gene assigned.
- Arsenobetaine [extracellular space] + ATP [cytosol] + H2O [cytosol] => ADP [cytosol] + Arsenobetaine [cytosol] + H+ [cytosol] + phosphate [cytosol]. arsenobetaine transport in via ABC system, encoded by SAG0315_RS113885 and SAG0315_RS113880 and SAG0315_RS113885.
- Arsenobetaine [extracellular space] + H+ [extracellular space] <=> Arsenobetaine [cytosol] + H+ [cytosol]. arsenobetaine transport in via proton symport, encoded by SAG0315_RS116005.
- L-asparagine [extracellular space] + H+ [extracellular space] <=> L-asparagine [cytosol] + H+ [cytosol]. L-asparagine reversible transport via proton symport, no gene assigned.
- L-aspartate [extracellular space] + H+ [extracellular space] <=> L-aspartate [cytosol] + H+ [cytosol]. L-aspartate reversible transport via proton symport, no gene assigned.
- atorvastatin-acid [cytosol] => atorvastatin-acid [extracellular space]. beta-glucuronidase reaction product export atorvastatin-acid, no gene assigned.
- atorvastatin-acyl-glucuronide / G2 [extracellular space] + H+ [extracellular space] => atorvastatin-acyl-glucuronide / G2 [cytosol] + H+ [cytosol]. Glucuronate transport in via proton symport atorvastatin-acyl-glucuronide / G2, no gene assigned.
- atorvastatin-ether-glucuronide -G1 [extracellular space] + H+ [extracellular space] => atorvastatin-ether-glucuronide -G1 [cytosol] + H+ [cytosol]. Glucuronate transport in via proton symport atorvastatin-ether-glucuronide -G1, no gene assigned.
- atorvastatin-lactone-ether-glucuronide / G3 [extracellular space] + H+ [extracellular space] => atorvastatin-lactone-ether-glucuronide / G3 [cytosol] + H+ [cytosol]. Glucuronate transport in via proton symport atorvastatin-lactone-ether-glucuronide / G3, no gene assigned.
- atorvastatin-lactone [cytosol] => atorvastatin-lactone [extracellular space]. beta-glucuronidase reaction product export atorvastatin-lactone, no gene assigned.
- Bis-(P-Hydroxy-Phenyl)-Pyridyl-2-Methane Glucuronide [extracellular space] + H+ [extracellular space] => Bis-(P-Hydroxy-Phenyl)-Pyridyl-2-Methane Glucuronide [cytosol] + H+ [cytosol]. Glucuronate transport in via proton symport Bis-(P-Hydroxy-Phenyl)-Pyridyl-2-Methane Glucuronide, no gene assigned.
- (Bis-(P-Hydroxyphenyl)-Pyridyl-2-Methane [cytosol] => (Bis-(P-Hydroxyphenyl)-Pyridyl-2-Methane [extracellular space]. beta-glucuronidase reaction product export (Bis-(P-Hydroxyphenyl)-Pyridyl-2-Methane, no gene assigned.
- BILR 355 [cytosol] => BILR 355 [extracellular space]. beta-glucuronidase reaction product export BILR 355, no gene assigned.
- BILR M10 [extracellular space] + H+ [extracellular space] => BILR M10 [cytosol] + H+ [cytosol]. Glucuronate transport in via proton symport BILR M10, no gene assigned.
- BILR M12 [extracellular space] + H+ [extracellular space] => BILR M12 [cytosol] + H+ [cytosol]. Glucuronate transport in via proton symport BILR M12, no gene assigned.
- BILR M14 [cytosol] => BILR M14 [extracellular space]. beta-glucuronidase reaction product export BILR M14, no gene assigned.
- BILR M15 [extracellular space] + H+ [extracellular space] => BILR M15 [cytosol] + H+ [cytosol]. Glucuronate transport in via proton symport BILR M15, no gene assigned.
- BILR M16 [extracellular space] + H+ [extracellular space] => BILR M16 [cytosol] + H+ [cytosol]. Glucuronate transport in via proton symport BILR M16, no gene assigned.
- BILR M7 [cytosol] => BILR M7 [extracellular space]. beta-glucuronidase reaction product export BILR M7, no gene assigned.
- Bosentan Glucuronide [extracellular space] + H+ [extracellular space] => Bosentan Glucuronide [cytosol] + H+ [cytosol]. Glucuronate transport in via proton symport Bosentan Glucuronide, no gene assigned.
- Bosentan [cytosol] => Bosentan [extracellular space]. beta-glucuronidase reaction product export Bosentan, no gene assigned.
- ATP [cytosol] + Biotin [extracellular space] + H2O [cytosol] => ADP [cytosol] + Biotin [cytosol] + H+ [cytosol] + phosphate [cytosol]. Biotin transport via ABC system, encoded by 1154906.3.1064_16.peg.
- Benzoic Acid Glucuronide [extracellular space] + H+ [extracellular space] => Benzoic Acid Glucuronide [cytosol] + H+ [cytosol]. Glucuronate transport in via proton symport Benzoic Acid Glucuronide, no gene assigned.
- benzoate [cytosol] => benzoate [extracellular space]. beta-glucuronidase reaction product export Benzoate, no gene assigned.
- S-carboxy ibuprofen glucuronide [extracellular space] + H+ [extracellular space] => S-carboxy ibuprofen glucuronide [cytosol] + H+ [cytosol]. Glucuronate transport in via proton symport (in),S-carboxy ibuprofen glucuronide, no gene assigned.
- S-carboxy ibuprofen [cytosol] => S-carboxy ibuprofen [extracellular space]. beta-glucuronidase reaction product export,S-carboxy ibuprofen, no gene assigned.
- calcium(2+) [extracellular space] + H+ [cytosol] => calcium(2+) [cytosol] + H+ [extracellular space]. Calcium transport via proton antiport, irreversible, no gene assigned.
- Carbamazepine Glucuronide [extracellular space] + H+ [extracellular space] => Carbamazepine Glucuronide [cytosol] + H+ [cytosol]. Glucuronate transport in via proton symport Carbamazepine Glucuronide, no gene assigned.
- Carbamazepine [cytosol] => Carbamazepine [extracellular space]. beta-glucuronidase reaction product export Carbamazepine, no gene assigned.
- CD6168 Glucuronide [extracellular space] + H+ [extracellular space] => CD6168 Glucuronide [cytosol] + H+ [cytosol]. Glucuronate transport in via proton symport CD6168 Glucuronide, no gene assigned.
- CD6168 [cytosol] => CD6168 [extracellular space]. beta-glucuronidase reaction product export CD6168, no gene assigned.
- cellobiose [extracellular space] + Phosphoenolpyruvate [cytosol] => 6-Phospho-beta-D-glucosyl-(1,4)-D-glucose [cytosol] + Pyruvate [cytosol]. cellobiose transport via PEPPyr PTS, encoded by (SAG0315_RS118430 and SAG0315_RS118420) or SAG0315_RS118425.
- ATP [cytosol] + L-cysteinylglycine [extracellular space] + H2O [cytosol] => ADP [cytosol] + L-cysteinylglycine [cytosol] + H+ [cytosol] + phosphate [cytosol]. L-cysteinylglycine transport via ABC system, encoded by SAG0315_RS119100 or (SAG0315_RS114670 or SAG0315_RS119110) or (SAG0315_RS114675 or SAG0315_RS119105) or (SAG0315_RS116640 or SAG0315_RS119120).
- Chloramphenicol 3-Glucuronide [extracellular space] + H+ [extracellular space] => Chloramphenicol 3-Glucuronide [cytosol] + H+ [cytosol]. Glucuronate transport in via proton symport Chloramphenicol 3-Glucuronide, no gene assigned.
- Chloramphenicol [cytosol] => Chloramphenicol [extracellular space]. beta-glucuronidase reaction product export Chloramphenicol, no gene assigned.
- ATP [cytosol] + Choline [extracellular space] + H2O [cytosol] => ADP [cytosol] + Choline [cytosol] + H+ [cytosol] + phosphate [cytosol]. choline transport via ABC system, encoded by SAG0315_RS114230 and SAG0315_RS114235 and SAG0315_RS114225 and SAG0315_RS114240.
- ATP [cytosol] + Choline sulfate [extracellular space] + H2O [cytosol] => ADP [cytosol] + Choline sulfate [cytosol] + H+ [cytosol] + phosphate [cytosol]. Choline ABC transport, encoded by SAG0315_RS114240 and SAG0315_RS114225 and SAG0315_RS114235 and SAG0315_RS114230.
- Carboxycelecoxib Glucuronide [extracellular space] + H+ [extracellular space] => Carboxycelecoxib Glucuronide [cytosol] + H+ [cytosol]. Glucuronate transport in via proton symport Carboxycelecoxib Glucuronide, no gene assigned.
- Carboxycelecoxib [cytosol] => Carboxycelecoxib [extracellular space]. beta-glucuronidase reaction product export Carboxycelecoxib, no gene assigned.
- Celecoxib Glucuronide [extracellular space] + H+ [extracellular space] => Celecoxib Glucuronide [cytosol] + H+ [cytosol]. Glucuronate transport in via proton symport Celecoxib Glucuronide, no gene assigned.
- Celecoxib [cytosol] => Celecoxib [extracellular space]. beta-glucuronidase reaction product export Celecoxib, no gene assigned.
- Clopidogrel Carboxylic Acid [cytosol] => Clopidogrel Carboxylic Acid [extracellular space]. beta-glucuronidase reaction product export Clopidogrel Carboxylic Acid, no gene assigned.
- Clopidogrel Acyl-Beta-D-Glucuronide [extracellular space] + H+ [extracellular space] => Clopidogrel Acyl-Beta-D-Glucuronide [cytosol] + H+ [cytosol]. Glucuronate transport in via proton symport Clopidogrel Acyl-Beta-D-Glucuronide, no gene assigned.
- CO2 [extracellular space] <=> CO2 [cytosol]. CO2 Transporter via Diffusion, no gene assigned.
- Co2+ [cytosol] <=> Co2+ [extracellular space]. cobalt transport in/out via permease (no H+), encoded by SAG0315_RS112935 or SAG0315_RS115190 or SAG0315_RS117660.
- ATP [cytosol] + L-Carnitine [extracellular space] + H2O [cytosol] => ADP [cytosol] + L-Carnitine [cytosol] + H+ [cytosol] + phosphate [cytosol]. L-carnitine transport via ABC system, encoded by SAG0315_RS114235 and SAG0315_RS114230 and SAG0315_RS114225 and SAG0315_RS114240.
- cerivastatin-M1 [cytosol] => cerivastatin-M1 [extracellular space]. beta-glucuronidase reaction product export cerivastatin-M1, no gene assigned.
- cerivastatin-M23 [cytosol] => cerivastatin-M23 [extracellular space]. beta-glucuronidase reaction product export cerivastatin-M23, no gene assigned.
- ATP [cytosol] + crotonobetaine [extracellular space] + H2O [cytosol] => ADP [cytosol] + crotonobetaine [cytosol] + H+ [cytosol] + phosphate [cytosol]. Crotono-betaine ABC transport, encoded by SAG0315_RS113880 and SAG0315_RS113885 and SAG0315_RS113885.
- cerivastatin-M1-glucuronide [extracellular space] + H+ [extracellular space] => cerivastatin-M1-glucuronide [cytosol] + H+ [cytosol]. Glucuronate transport in via proton symport cerivastatin-M1-glucuronide, no gene assigned.
- cerivastatin-M23-glucuronide [extracellular space] + H+ [extracellular space] => cerivastatin-M23-glucuronide [cytosol] + H+ [cytosol]. Glucuronate transport in via proton symport cerivastatin-M23-glucuronide, no gene assigned.
- ATP [cytosol] + L-cysteine [extracellular space] + H2O [cytosol] => ADP [cytosol] + L-cysteine [cytosol] + H+ [cytosol] + phosphate [cytosol]. L-cysteine transport via ABC system (EC 3.6.3.21), encoded by 1154906.3.1897_20.peg or 1154906.3.1898_19.peg or 1154906.3.514_19.peg.